Pathway: Monobactam biosynthesis - Asticcacaulis sp. MM231
KEGG pathway astm00261
Organism: Asticcacaulis sp. MM231 (Prokaryotes > Bacteria > Alphaproteobacteria > Asticcacaulis)
Projected from a reference pathway through KEGG orthologs, so not all of it need apply to this organism.
Only part of this genome's gene assignments is listed here.
Class: Metabolism > Biosynthesis of other secondary metabolites

[Reactions]
  L-Aspartate => 4-Phospho-L-aspartate. ATP + L-Aspartate <=> ADP + 4-Phospho-L-aspartate (R00480, EC 2.7.2.4). Catalysed by aspartate kinase: lysC (MMA231_00438).
  Sulfate => Adenylyl sulfate. ATP + Sulfate <=> Diphosphate + Adenylyl sulfate (R00529, EC 2.7.7.4). Catalysed by bifunctional enzyme CysN/CysC: cysNC (MMA231_03445); sulfate adenylyltransferase subunit 2: cysD (MMA231_03444).
  Pyruvate + L-Aspartate 4-semialdehyde => (2S,4S)-4-Hydroxy-2,3,4,5-tetrahydrodipicolinate. L-Aspartate 4-semialdehyde + Pyruvate <=> (2S,4S)-4-Hydroxy-2,3,4,5-tetrahydrodipicolinate + H2O (R10147, EC 4.3.3.7). Catalysed by 4-hydroxy-tetrahydrodipicolinate synthase: dapA_1 (MMA231_01492), dapA_2 (MMA231_02064).
  (2S,4S)-4-Hydroxy-2,3,4,5-tetrahydrodipicolinate => 2,3,4,5-Tetrahydrodipicolinate. 2,3,4,5-Tetrahydrodipicolinate + NAD+ + H2O <=> (2S,4S)-4-Hydroxy-2,3,4,5-tetrahydrodipicolinate + NADH + H+ (R04198, EC 1.17.1.8). Catalysed by 4-hydroxy-tetrahydrodipicolinate reductase: dapB (MMA231_00058).
  (2S,4S)-4-Hydroxy-2,3,4,5-tetrahydrodipicolinate => 2,3,4,5-Tetrahydrodipicolinate. 2,3,4,5-Tetrahydrodipicolinate + NADP+ + H2O <=> (2S,4S)-4-Hydroxy-2,3,4,5-tetrahydrodipicolinate + NADPH + H+ (R04199, EC 1.17.1.8). Catalysed by 4-hydroxy-tetrahydrodipicolinate reductase: dapB.

[Other genes on the map]
  asd2 (MMA231_00387): aspartate-semialdehyde dehydrogenase [K00133; EC 1.2.1.11]
